Organism: Mus musculus
Category: Metabolite Pathway / Metabolic

## Summary
A triglyceride (TG, triacylglycerol, TAG, or triacylglyceride) is an ester derived from glycerol and three fatty acids. Triglycerides are the main constituents of body fat in humans and other animals, as well as vegetable fat. They are also present in the blood to enable the bidirectional transference of adipose fat and blood glucose from the liver, and are a major component of human skin oils. (Wikipedia) De novo biosynthesis of triglycerides is also known as the phosphatidic acid pathway, and it is mainly associated with the liver and adipose tissue. All membrane-localized enzymes are coloured dark green in the image. First, dihydroxyacetone phosphate (or glycerone phosphate) from glycolysis is used by the cytosolic enzyme glycerol-3-phosphate dehydrogenase [NAD(+)] to synthesize sn-glycerol 3-phosphate. Second, the mitochondrial outer membrane enzyme glycerol-3-phosphate acyltransferase esterifies an acyl-group to the sn-1 position of sn-glycerol 3-phosphate to form 1-acyl-sn-glycerol 3-phosphate (lysophosphatidic acid or LPA). The next three steps are localized to the endoplasmic reticulum membrane. The enzyme 1-acyl-sn-glycerol-3-phosphate acyltransferase converts LPA into phosphatidic acid (1,2-diacyl-sn-glycerol 3-phosphate) by esterifying an acyl-group to the sn-2 position of the glycerol backbone. Next, magnesium-dependent phosphatidate phosphatase catalyzes the conversion of phosphatidic acid into diacylglycerol. Last, the enzyme diacylglycerol O-acyltransferase synthesizes triacylglycerol from diacylglycerol and a fatty acyl-CoA.

## Reactions among these elements
1. Dihydroxyacetone phosphate + NADH => Glycerol 3-phosphate + NAD; enzyme: Glycerol-3-phosphate dehydrogenase [NAD(+)], cytoplasmic (Gpd1)
2. Nervonoyl-CoA + Glycerol 3-phosphate => Coenzyme A + LysoPA(24:1(15Z)/0:0); enzyme: Glycerol-3-phosphate acyltransferase (Gpam)
3. LysoPA(24:1(15Z)/0:0) + cis-Vaccenoyl-CoA => Coenzyme A + PA(24:1(15Z)/18:1(11Z)); enzyme: 1-Acyl-sn-glycerol-3-phosphate acyltransferase
4. PA(24:1(15Z)/18:1(11Z)) + Water => DG(24:1(15Z)/18:1(11Z)/0:0) + Phosphate; enzyme: Phosphatidate phosphatase
5. DG(24:1(15Z)/18:1(11Z)/0:0) + γ-Linolenoyl-CoA => TG(24:1(15Z)/18:1(11Z)/18:3(6Z,9Z,12Z)) + Coenzyme A; enzyme: Diacylglycerol O-acyltransferase

## Proteins
Glycerol-3-phosphate dehydrogenase [NAD(+)], cytoplasmic (Gpd1, P13707); Glycerol-3-phosphate dehydrogenase [NAD(+)], cytoplasmic (Gpd1, Q5DTS5); Glycerol-3-phosphate acyltransferase; 1-acyl-sn-glycerol-3-phosphate acyltransferase

## Genes in the diagram
Gpam, Agpat1, Lpin1, Dgat1

## Metabolites
cis-Vaccenoyl-CoA; Coenzyme A; DG(24:1(15Z)/18:1(11Z)/0:0); Dihydroxyacetone phosphate; Glycerol 3-phosphate; Hydrogen Ion; LysoPA(24:1(15Z)/0:0); NAD; NADH; Nervonoyl-CoA; PA(24:1(15Z)/18:1(11Z)); Phosphate; TG(24:1(15Z)/18:1(11Z)/18:3(6Z,9Z,12Z)); Water; γ-Linolenoyl-CoA

## References
PMID 3027100, PMID 3755721, PMID 3015943, PMID 1721057, PMID 16682971, PMID 16141072, PMID 9299423, PMID 14656967, PMID 15367102, PMID 11792863, PMID 11138012, PMID 9789033

Pathway: De Novo Triacylglycerol Biosynthesis TG(24:1(15Z)/18:1(11Z)/18:3(6Z,9Z,12Z)) (SMP0137230)